Ubiquinone and other terpenoid-quinone biosynthesis in [Clostridium] sp. 44 14 & CAG:277 (metagenomic species pangenome msp_0247)
Subsystem of Gut microbiome atlas model msp_0247, a genome-scale metabolic model of [Clostridium] sp. 44 14 & CAG:277 (metagenomic species pangenome msp_0247). It holds 12 reactions.
The model file names no subsystems; reactions are grouped by the subsystem or pathway that their identifiers have in BiGG, VMH, KEGG or MetaCyc, so a group may be only a fragment of its pathway.

1. L-Tyrosine:2-oxoglutarate aminotransferase, EC 2.6.1.1, 2.6.1.1, 2.6.1.9, 2.6.1.5, 2.6.1.57, 2.6.1.9
   2-Oxoglutarate + L-Tyrosine <-> L-Glutamate + p-hydroxyphenylpyruvate  (cytosol)

2. O-Succinylbenzoate:CoA ligase (AMP-forming), EC 6.2.1.26
   ATP + CoA + H+ + Succinylbenzoate -> PPi + AMP + Succinylbenzoyl-CoA  (cytosol)

3. 2-octaprenyl-6-hydroxyphenol methylase, EC 2.1.1.64
   S-Adenosyl-L-methionine + 2-Octaprenyl-6-hydroxyphenol -> S-Adenosyl-homocysteine + H+ + 2-Octaprenyl-6-methoxyphenol  (cytosol)

4. 3-demethylubiquinone-9 3-o-methyltransferase, EC 2.1.1.64
   S-Adenosyl-L-methionine + 2-Octaprenyl-3-methyl-5-hydroxy-6-methoxy-1,4-benzoquinone <-> S-Adenosyl-homocysteine + Ubiquinone-8  (cytosol)

5. S-adenosyl-L-methionine:3-polyprenylcatechol 1-O-methyltransferase, EC 2.1.1.-
   S-Adenosyl-L-methionine + 3-Polyprenylcatechol <-> S-Adenosyl-homocysteine + 2-Polyprenyl-6-methoxyphenol  (cytosol)

6. rxn03397, EC 2.1.1.-
   S-Adenosyl-L-methionine + 2-Octaprenyl-6-methoxy-1,4-benzoquinone -> S-Adenosyl-homocysteine + H+ + 2-Octaprenyl-3-methyl-6-methoxy-1,4-benzoquinone  (cytosol)

7. rxn04674, EC 2.1.1.-
   S-Adenosyl-L-methionine + Demethylphylloquinone -> S-Adenosyl-homocysteine + H+ + Vitamin K1  (cytosol)

8. S-adenosyl-L-methionine:gamma-tocopherol 5-O-methyltransferase, EC 2.1.1.95
   S-Adenosyl-L-methionine + gamma-Tocopherol -> S-Adenosyl-homocysteine + H+ + Vitamin E  (cytosol)

9. s-adenosylmethione:2-demethylmenaquinol methyltransferase, EC 2.1.1.-
   S-Adenosyl-L-methionine + H+ + 2dmmq7 -> S-Adenosyl-homocysteine + mql7  (cytosol)

10. rxn07332, EC 2.1.1.-, 2.1.1.295
   S-Adenosyl-L-methionine + 2-Methyl-6-phytylquinol -> S-Adenosyl-homocysteine + H+ + 2,3-Dimethyl-5-phytylquinol  (cytosol)

11. rxn07335, EC 2.1.1.95
   S-Adenosyl-L-methionine + delta-Tocopherol -> S-Adenosyl-homocysteine + H+ + beta-Tocopherol  (cytosol)

12. 2-succinyl-5-enolpyruvyl-6-hydroxy-3-cyclohexene-1-carboxylate, EC 2.2.1.9
   2-Oxoglutarate + H+ + Isochorismate -> CO2 + 2-Succinyl-5-enolpyruvyl-6-hydroxy-3-cyclohexene-1-carboxylate  (cytosol)